One subsystem of SRR9205746.asm1 (Gibbons-Lab/2021_microbiome_course_data), a genome-scale metabolic model of an organism or community that the file does not name: 6 reactions and 6 genes.
The model file names no subsystems; reactions are grouped by the subsystem or pathway that their identifiers have in BiGG, VMH, KEGG or MetaCyc, so a group may be only a fragment of its pathway.

reaction | equation | compartment | EC | gene rule | PMID
Se-Adenosylselenohomocysteine hydrolase | H2O + Se-Adenosylselenohomocysteine → Adenosine + Selenohomocysteine | cytosol | 3.3.1.1 | k141_236_8 | -
Se-Adenosylselenohomocysteine hydrolase | H2O + Se-Adenosylselenohomocysteine ⇌ Adenosine + Selenohomocysteine | cytosol | 3.3.1.1 | k141_236_8 | -
Selenate adenylyltransferase | ATP + H+ + Selenate → Adenylylselenate + Diphosphate | cytosol | 2.7.7.4 | k141_216_104 or (k141_216_105 and k141_216_106) | -
Adenylyl-selenate kinase | Adenylylselenate + ATP → 3'-Phosphoadenylylselenate + ADP + H+ | cytosol | 2.7.1.25 | k141_216_104 or (k141_216_105 and k141_216_106) | -
O3-Acetyl-L-serine acetate-lyase (adding hydrogen sulfide), cytosol | O-Acetyl-L-serine + Selenide → Acetate + Selenocysteine | cytosol | 2.5.1.47 | k141_34_38 | -
Selenocysteine lyase (nadph) | NADPH + Selenocysteine → L-Alanine + NADP+ + Selenide | cytosol | - | k141_239_1 | -

Subsystem: Selenoamino acid metabolism